One subsystem of Model Exported from COBRA Toolbox (hongzhonglu/yeast_GEM_multi_omics_analysis), a genome-scale metabolic model of Saccharomyces cerevisiae S288C: 15 reactions and 12 genes.

1. aldehyde dehydrogenase (indole-3-acetaldehyde, NAD)
   H2O + indol-3-ylacetaldehyde + NAD -> 2 H+ + indole-3-acetate + NADH  (cytoplasm)
   Genes: ALD4 [YOR374W]

2. aldehyde dehydrogenase (indole-3-acetaldehyde, NADP)
   H2O + indol-3-ylacetaldehyde + NADP(+) -> 2 H+ + indole-3-acetate + NADPH  (cytoplasm)
   Genes: ALD5 [YER073W] or ALD4 [YOR374W]

3. indole-3-pyruvate decarboxylase
   H+ + indole-3-pyruvate -> CO2 + indol-3-ylacetaldehyde  (cytoplasm)
   Genes: PDC6 [YGR087C] or PDC1 [YLR044C] or PDC5 [YLR134W]

4. aldehyde dehydrogenase (indole-3-acetaldehyde, NADP)
   H2O + indol-3-ylacetaldehyde + NADP(+) -> 2 H+ + indole-3-acetate + NADPH  (cytoplasm)
   Genes: ALD6 [YPL061W]

5. L-tryptophan:oxygen 2,3-oxidoreductase (decyclizing)
   L-tryptophan + oxygen -> N-formyl-L-kynurenine  (cytoplasm)
   Genes: BNA2 [YJR078W]

6. N-formyl-L-kynurenine amidohydrolase
   H2O + N-formyl-L-kynurenine -> formate + H+ + L-kynurenine  (cytoplasm)
   Genes: BNA7 [YDR428C]

7. kynureninase
   H2O + L-kynurenine -> anthranilate + H+ + L-alanine  (cytoplasm)
   Genes: BNA5 [YLR231C]

8. kynurenine aminotransferase
   L-kynurenine + pyruvate <-> H2O + L-alanine + kynurenic acid  (cytoplasm)
   Genes: BNA3 [YJL060W]
   Note: MetaNetX ID curated (PR #220) | alternative MetaNetX ID MNXR99596 (PR #220) | model.S(610,847) curated (PR #222)

9. spontaneous kynurenic acid to quinaldic acid
   2 H+ + NADPH + kynurenic acid -> H2O + NADP(+) + quinaldic acid  (cytoplasm)
   Note: MetaNetX ID curated (PR #220) | KEGG ID curated (PR #220) | model.S(951,848) curated (PR #222) | model.S(955,848) curated (PR #222) | model.S(610,848) curated (PR #222) | model.S(601,848) curated (PR #222)

10. kynurenine 3-monooxygenase
   H+ + L-kynurenine + NADPH + oxygen -> 3-hydroxy-L-kynurenine + H2O + NADP(+)  (cytoplasm)
   Genes: BNA4 [YBL098W]

11. 3-hydroxy-L-kynurenine hydrolase
   3-hydroxy-L-kynurenine + H2O -> 3-hydroxyanthranilate + H+ + L-alanine  (cytoplasm)
   Genes: BNA5 [YLR231C]
   Note: model.S(601,40) curated (PR #222)

12. 3-hydroxyanthranilate 3,4-dioxygenase
   3-hydroxyanthranilate + oxygen -> 2-amino-3-carboxymuconate-6-semialdehyde  (cytoplasm)
   Genes: BNA1 [YJR025C]
   Note: KEGG ID curated (PR #220) | model.S(601,42) curated (PR #222)

13. spontaneous 2-amino-3-carboxymuconate-6-semialdehyde to quinolinate
   2-amino-3-carboxymuconate-6-semialdehyde -> H+ + H2O + quinolinate  (cytoplasm)
   Note: model.S(601,849) curated (PR #222)

14. 3-hydroxykynurenine aminotransferase (2-oxoglutarate)
   2-oxoglutarate + 3-hydroxy-L-kynurenine -> H2O + L-glutamate + xanthurenate  (cytoplasm)
   Genes: BNA3 [YJL060W]
   Note: New rxns from databases curation (PR #304)

15. kynurenine aminotransferase (2-oxoglutarate)
   2-oxoglutarate + L-kynurenine -> L-glutamate + 4-(2-aminophenyl)-2,4-dioxobutanoate  (cytoplasm)
   Genes: BNA3 [YJL060W]
   Note: New rxns from databases curation (PR #304)

Genes: BNA5, BNA1, ALD4, ALD6, ALD5, PDC6, PDC1, PDC5, BNA4, BNA2, BNA7, BNA3

Subsystem: Tryptophan metabolism